One subsystem of SA_300T_an (abzuniga22/gem3), a genome-scale metabolic model of an organism or community that the file does not name: 17 reactions and 23 genes.
The model file names no subsystems; reactions are grouped by the subsystem or pathway that their identifiers have in BiGG, VMH, KEGG or MetaCyc, so a group may be only a fragment of its pathway.

- D-Glycerate 2-phosphate <-> H2O + Phosphoenolpyruvate in the cytosol. enolase (EC 4.2.1.11), encoded by USA300HOU_0806.
- D-Glycerate 2-phosphate <-> 3-Phospho-D-glycerate in the cytosol. phosphoglycerate mutase (EC 5.4.2.1, 5.4.2.11, 5.4.2.12), encoded by USA300HOU_0805 or USA300HOU_2398.
- H+ + ATP + 3-Phospho-D-glycerate <-> ADP + 3-Phospho-D-glyceroyl phosphate in the cytosol. phosphoglycerate kinase (EC 2.7.2.3), encoded by USA300HOU_0803.
- Phosphate + NAD+ + Glyceraldehyde 3-phosphate <-> NADH + 3-Phospho-D-glyceroyl phosphate in the cytosol. glyceraldehyde-3-phosphate dehydrogenase (EC 1.2.1.12, 1.2.1.59), encoded by USA300HOU_0802.
- NAD+ + L-Lactate <-> H+ + NADH + Pyruvate in the cytosol. L-lactate dehydrogenase (EC 1.1.1.27), encoded by SA451516_2707 or USA300HOU_0251.
- ATP + Pyruvate -> ADP + Phosphoenolpyruvate in the cytosol. pyruvate kinase (EC 2.7.1.40), encoded by USA300HOU_1684.
- NAD+ + Pyruvate + CoA -> CO2 + NADH + Acetyl-CoA in the cytosol. pyruvate dehydrogenase (EC 1.2.1, 1.2.1.51, 1.2.4.1), encoded by USA300HOU_1039 and USA300HOU_1037 and USA300HOU_1038.
- NAD+ + Dihydrolipolprotein <-> H+ + NADH + Lipoylprotein in the cytosol. glycine-cleavage complex (EC 1.8.1.4), encoded by USA300HOU_0840 or (USA300HOU_0840 and USA300HOU_1536 and USA300HOU_1537).
- D-Glucose + ATP -> D-Glucose 6-phosphate + ADP in the cytosol. hexokinase (D-glucose:ATP) (EC 2.7.1.1, 2.7.1.2), encoded by USA300HOU_1549.
- D-Glucose 6-phosphate <-> D-Fructose 6-phosphate in the cytosol. glucose-6-phosphate isomerase (EC 5.3.1.9), encoded by USA300HOU_0921.
- ATP + D-Fructose 6-phosphate -> ADP + D-Fructose 1,6-bisphosphate in the cytosol. phosphofructokinase (EC 2.7.1.11), encoded by USA300HOU_1685.
- D-Fructose 1,6-bisphosphate <-> Dihydroxyacetone phosphate + Glyceraldehyde 3-phosphate in the cytosol. fructose-bisphosphate aldolase (EC 4.1.2.13), encoded by USA300HOU_2599 or USA300HOU_2113.
- Glyceraldehyde 3-phosphate <-> Dihydroxyacetone phosphate in the cytosol. triose-phosphate isomerase (EC 5.3.1.1), encoded by USA300HOU_0804.
- H2O + D-Fructose 1,6-bisphosphate -> H+ + Phosphate + D-Fructose 6-phosphate in the cytosol. fructose-bisphosphatase (EC 3.1.3.11), encoded by USA300HOU_2505.
- H2O + Salicin 6-phosphate <-> D-Glucose 6-phosphate + 2-(Hydroxymethyl)phenol in the cytosol. 6-phospho-beta-glucosidase (EC 3.2.1.86), encoded by USA300HOU_0277.
- beta-D-glucose 6-phosphate -> D-Fructose 6-phosphate in the cytosol. Glucose-6-phosphate isomerase (EC 5.3.1.9), encoded by USA300HOU_0921. Closed in the default model.
- H+ + ATP + D-Glucose 1-phosphate -> Diphosphate + ADPglucose in the cytosol. glucose-1-phosphate adenylyltransferase (EC 2.7.7.27), encoded by USA300HOU_2489.

Subsystem: Glycolysis / Gluconeogenesis